Lactobacillus crispatus strain UMNLC11 (Tjmoutinho/Lactobacillus): Propanoate metabolism
Organism: Lactobacillus crispatus
6 reactions and 9 genes.
The model file names no subsystems; reactions are grouped by the subsystem or pathway that their identifiers have in BiGG, VMH, KEGG or MetaCyc, so a group may be only a fragment of its pathway.

1. (S)-2-Methyl-3-oxopropanoyl-CoA:pyruvate carboxyltransferase, EC 2.1.3.1
   Pyruvate + D-methylmalonyl-CoA <=> Oxaloacetate + Propionyl-CoA  (cytosol)
   Genes: 47770__SBML_DOTLSBML_DOT__peg_._1169

2. Malonyl-CoA:pyruvate carboxytransferase, EC 2.1.3.1
   Pyruvate + Malonyl-CoA <=> Acetyl-CoA + Oxaloacetate  (cytosol)
   Genes: 47770__SBML_DOTLSBML_DOT__peg_._1169

3. propanoyl-CoA:phosphate propanoyltransferase, EC 2.3.1.-, 2.3.1.222, 2.3.1.8
   Phosphate + Propionyl-CoA <=> CoA + Propionyl phosphate  (cytosol)
   Genes: 47770__SBML_DOTLSBML_DOT__peg_._564

4. ATP:propanoate phosphotransferase, EC 2.7.2.1, 2.7.2.15
   ATP + Propionate <=> ADP + Propionyl phosphate  (cytosol)
   Genes: 47770__SBML_DOTLSBML_DOT__peg_._1016 or 47770__SBML_DOTLSBML_DOT__peg_._1154 or 47770__SBML_DOTLSBML_DOT__peg_._597

5. 3-oxopropanoate:NADP+ oxidoreductase (CoA-malonylating), EC 1.2.1.-, 1.2.1.18, 1.2.1.75
   NADP + CoA + 3-Oxopropanoate <=> NADPH + H+ + Malonyl-CoA  (cytosol)
   Genes: 47770__SBML_DOTLSBML_DOT__peg_._1743

6. 2-Hydroxybutyrate:NAD+ oxidoreductase, EC 1.1.1.27
   NAD + 2-Hydroxybutyrate <=> NADH + H+ + 2-Oxobutyrate  (cytosol)
   Genes: 47770__SBML_DOTLSBML_DOT__peg_._1571 or 47770__SBML_DOTLSBML_DOT__peg_._1714 or 47770__SBML_DOTLSBML_DOT__peg_._1966